beta-Alanine metabolism - Cellulomonas sp. ES6
KEGG pathway cele00410
Organism: Cellulomonas sp. ES6 (Prokaryotes > Bacteria > Actinomycetota > Cellulomonas)
Genes are placed on KEGG's reference pathway by orthology. The organism may not use every step.
Only part of this genome's gene assignments is listed here.
Class: Metabolism > Metabolism of other amino acids

Reactions:
beta-Alanine => Pantothenate. ATP + (R)-Pantoate + beta-Alanine <=> AMP + Diphosphate + Pantothenate (R02473, EC 6.3.2.1). Catalysed by pantoate--beta-alanine ligase: panC (P9841_08440).
L-Aspartate => beta-Alanine. L-Aspartate <=> beta-Alanine + CO2 (R00489, EC 4.1.1.11, 4.1.1.15). Catalysed by aspartate 1-decarboxylase: P9841_08435; glutamate decarboxylase: P9841_16255.
5,6-Dihydrouracil <=> 3-Ureidopropionate. 5,6-Dihydrouracil + H2O <=> 3-Ureidopropionate (R02269, EC 3.5.2.2). Catalysed by dihydropyrimidinase: hydA (P9841_03585).
